Transport reactions in Homo sapiens (part 3 of 20)
Subsystem of blankName (QuantitativeBiology/ai-hackathon-humangem), a genome-scale metabolic model of Homo sapiens. It holds 4157 reactions and 563 genes.

307. MAR06212
   HCO3- [cytosol] + prostaglandin I2 [extracellular] + S-glutathionyl-2-4-dinitrobenzene [cytosol] <-> HCO3- [extracellular] + prostaglandin I2 [cytosol] + S-glutathionyl-2-4-dinitrobenzene [extracellular]
   Genes: SLCO1B1
   Evidence: PMID 14579113, 11076396

308. MAR06213
   HCO3- [cytosol] + prostaglandin I2 [extracellular] + S-glutathionyl-ethacrynic acid [cytosol] <-> HCO3- [extracellular] + prostaglandin I2 [cytosol] + S-glutathionyl-ethacrynic acid [extracellular]
   Genes: SLCO1B1
   Evidence: PMID 14579113, 11076396

309. Transport of Phosphoenolpyruvate (MAR09112), EC 1.5.1.2
   HCO3- [extracellular] + PEP [cytosol] <-> HCO3- [cytosol] + PEP [extracellular]

310. MAR01878
   HCO3- [cytosol] + taurocholate [extracellular] -> HCO3- [extracellular] + taurocholate [cytosol]
   Genes: SLCO1A2 or SLCO4A1 or SLCO1B3 or SLCO1B1

311. Folate Transport by OATP (MAR09885)
   folate [extracellular] + HCO3- [cytosol] <-> folate [cytosol] + HCO3- [extracellular]
   Genes: SLCO1A2 or SLCO1B1

312. MAR07684
   folate [cytosol] + hydroxide [extracellular] <-> folate [extracellular] + hydroxide [cytosol]
   Genes: SLC19A1
   Evidence: PMID 9602167

313. MAR05007
   folate [extracellular] -> folate [cytosol]
   Genes: FOLR1 or FOLR3 or FOLR2
   Evidence: PMID 14739191, 14977409, 14998787, 16109384, 16171773, 16750224

314. MAR05006
   folate [cytosol] -> folate [mitochondria]
   Evidence: PMID 14739191, 14977409, 14998787, 16109384, 16171773, 16750224

315. Folate Transport via Anion Antiport (MAR01047), EC 3.1.3.11
   folate [extracellular] + H2O [cytosol] <-> folate [cytosol] + H2O [extracellular]
   Genes: SLC19A1
   Evidence: PMID 11375437, 14770311

316. Folate Transport by ABCa11 (MAR09882)
   ATP [cytosol] + folate [cytosol] + H2O [cytosol] -> ADP [cytosol] + folate [extracellular] + H+ [cytosol] + Pi [cytosol]
   Genes: ABCB4 or ABCC2 or ABCC1 or ABCC5 or ABCG2 or ABCC11 or ABCC4

317. Transport of Folate (MAR06893)
   folate [extracellular] + H+ [extracellular] -> folate [cytosol] + H+ [cytosol]
   Genes: SLC46A1
   Evidence: PMID 19762432
   Note: https://doi.org/10.1258/000456306775141713 chapter 17, page 353

318. Folate Transport by Oat1 (MAR09883)
   AKG [cytosol] + folate [extracellular] + Na+ [extracellular] <-> AKG [extracellular] + folate [cytosol] + Na+ [cytosol]
   Genes: SLC22A6

319. MAR04933
   AKG [extracellular] + Na+ [extracellular] -> AKG [cytosol] + Na+ [cytosol]
   Genes: SLC25A19
   Evidence: PMID 11287335, 11327718

320. MAR09588
   AKG [cytosol] + cimetidine [extracellular] -> AKG [extracellular] + cimetidine [cytosol]
   Genes: SLC22A7 or SLC22A8 or SLC22A6

321. MAR05992
   AKG [extracellular] + 3 Na+ [extracellular] -> AKG [cytosol] + 3 Na+ [cytosol]
   Genes: SLC13A3
   Evidence: PMID 12739168, 12915942

322. MAR06014
   AKG [cytosol] + pyruvate [extracellular] <-> AKG [extracellular] + pyruvate [cytosol]
   Genes: SLC16A8 or SLC16A6 or SLC16A7 or SLC16A3 or SLC16A1 or SLC16A4 or SLC16A5
   Evidence: PMID 12739169

323. MAR06022
   acetate [extracellular] + AKG [cytosol] <-> acetate [cytosol] + AKG [extracellular]
   Genes: SLC16A8 or SLC16A6 or SLC16A7 or SLC16A3 or SLC16A1 or SLC16A4 or SLC16A5
   Evidence: PMID 12739169

324. MAR06001
   acetate [cytosol] + acetoacetate [extracellular] <-> acetate [extracellular] + acetoacetate [cytosol]
   Genes: SLC16A8 or SLC16A6 or SLC16A7 or SLC16A3 or SLC16A1 or SLC16A4 or SLC16A5
   Evidence: PMID 12739169

325. MAR04934
   acetate [extracellular] + Na+ [extracellular] -> acetate [cytosol] + Na+ [cytosol]
   Evidence: PMID 12107270, 12739169, 12829793, 17245649, 18375207, 8476015, 8557697, 9786900

326. MAR06008
   2-hydroxybutyrate [cytosol] + acetate [extracellular] <-> 2-hydroxybutyrate [extracellular] + acetate [cytosol]
   Genes: SLC16A8 or SLC16A6 or SLC16A7 or SLC16A3 or SLC16A1 or SLC16A4 or SLC16A5
   Evidence: PMID 12739169

327. MAR06006
   2-hydroxybutyrate [cytosol] + acetoacetate [extracellular] <-> 2-hydroxybutyrate [extracellular] + acetoacetate [cytosol]
   Genes: SLC16A8 or SLC16A6 or SLC16A7 or SLC16A3 or SLC16A1 or SLC16A4 or SLC16A5
   Evidence: PMID 12739169

328. MAR06007
   2-hydroxybutyrate [cytosol] + pyruvate [extracellular] <-> 2-hydroxybutyrate [extracellular] + pyruvate [cytosol]
   Genes: SLC16A8 or SLC16A6 or SLC16A7 or SLC16A3 or SLC16A1 or SLC16A4 or SLC16A5
   Evidence: PMID 12739169

329. MAR06009
   2-hydroxybutyrate [cytosol] + formate [extracellular] <-> 2-hydroxybutyrate [extracellular] + formate [cytosol]
   Genes: SLC16A8 or SLC16A6 or SLC16A7 or SLC16A3 or SLC16A1 or SLC16A4 or SLC16A5
   Evidence: PMID 12739169

330. MAR06010
   2-hydroxybutyrate [cytosol] + propanoate [extracellular] <-> 2-hydroxybutyrate [extracellular] + propanoate [cytosol]
   Genes: SLC16A8 or SLC16A6 or SLC16A7 or SLC16A3 or SLC16A1 or SLC16A4 or SLC16A5
   Evidence: PMID 12739169

331. MAR06011
   2-hydroxybutyrate [cytosol] + L-lactate [extracellular] <-> 2-hydroxybutyrate [extracellular] + L-lactate [cytosol]
   Genes: SLC16A8 or SLC16A6 or SLC16A7 or SLC16A3 or SLC16A1 or SLC16A4 or SLC16A5
   Evidence: PMID 12739169

332. MAR06012
   2-hydroxybutyrate [cytosol] + butyrate [extracellular] <-> 2-hydroxybutyrate [extracellular] + butyrate [cytosol]
   Genes: SLC16A8 or SLC16A6 or SLC16A7 or SLC16A3 or SLC16A1 or SLC16A4 or SLC16A5
   Evidence: PMID 12739169

333. MAR06013
   2-hydroxybutyrate [cytosol] + retinoate [extracellular] <-> 2-hydroxybutyrate [extracellular] + retinoate [cytosol]
   Genes: SLC16A8 or SLC16A6 or SLC16A7 or SLC16A3 or SLC16A1 or SLC16A4 or SLC16A5
   Evidence: PMID 12739169

334. MAR06030
   2-hydroxybutyrate [cytosol] + AKG [extracellular] <-> 2-hydroxybutyrate [extracellular] + AKG [cytosol]
   Genes: SLC16A8 or SLC16A6 or SLC16A7 or SLC16A3 or SLC16A1 or SLC16A4 or SLC16A5
   Evidence: PMID 12739169

335. MAR06054
   (R)-3-hydroxybutanoate [cytosol] + 2-hydroxybutyrate [extracellular] <-> (R)-3-hydroxybutanoate [extracellular] + 2-hydroxybutyrate [cytosol]
   Genes: SLC16A8 or SLC16A6 or SLC16A7 or SLC16A3 or SLC16A1 or SLC16A4 or SLC16A5
   Evidence: PMID 12739169

336. MAR05018
   (R)-3-hydroxybutanoate [extracellular] + H+ [extracellular] -> (R)-3-hydroxybutanoate [cytosol] + H+ [cytosol]
   Genes: SLC16A8 or SLC16A6 or SLC16A7 or SLC16A3 or SLC16A1 or SLC16A4 or SLC16A5
   Evidence: PMID 12739169, 18305372

337. MAR06021
   (R)-3-hydroxybutanoate [cytosol] + pyruvate [extracellular] <-> (R)-3-hydroxybutanoate [extracellular] + pyruvate [cytosol]
   Genes: SLC16A8 or SLC16A6 or SLC16A7 or SLC16A3 or SLC16A1 or SLC16A4 or SLC16A5
   Evidence: PMID 12739169

338. MAR06029
   (R)-3-hydroxybutanoate [cytosol] + AKG [extracellular] <-> (R)-3-hydroxybutanoate [extracellular] + AKG [cytosol]
   Genes: SLC16A8 or SLC16A6 or SLC16A7 or SLC16A3 or SLC16A1 or SLC16A4 or SLC16A5
   Evidence: PMID 12739169

339. MAR06036
   (R)-3-hydroxybutanoate [cytosol] + acetate [extracellular] <-> (R)-3-hydroxybutanoate [extracellular] + acetate [cytosol]
   Genes: SLC16A8 or SLC16A6 or SLC16A7 or SLC16A3 or SLC16A1 or SLC16A4 or SLC16A5
   Evidence: PMID 12739169

340. MAR06041
   (R)-3-hydroxybutanoate [cytosol] + formate [extracellular] <-> (R)-3-hydroxybutanoate [extracellular] + formate [cytosol]
   Genes: SLC16A8 or SLC16A6 or SLC16A7 or SLC16A3 or SLC16A1 or SLC16A4 or SLC16A5
   Evidence: PMID 12739169

341. MAR06045
   (R)-3-hydroxybutanoate [cytosol] + propanoate [extracellular] <-> (R)-3-hydroxybutanoate [extracellular] + propanoate [cytosol]
   Genes: SLC16A8 or SLC16A6 or SLC16A7 or SLC16A3 or SLC16A1 or SLC16A4 or SLC16A5
   Evidence: PMID 12739169

342. MAR06047
   (R)-3-hydroxybutanoate [cytosol] + acetoacetate [extracellular] <-> (R)-3-hydroxybutanoate [extracellular] + acetoacetate [cytosol]
   Genes: SLC16A8 or SLC16A6 or SLC16A7 or SLC16A3 or SLC16A1 or SLC16A4 or SLC16A5
   Evidence: PMID 12739169

343. MAR06050
   (R)-3-hydroxybutanoate [cytosol] + L-lactate [extracellular] <-> (R)-3-hydroxybutanoate [extracellular] + L-lactate [cytosol]
   Genes: SLC16A8 or SLC16A6 or SLC16A7 or SLC16A3 or SLC16A1 or SLC16A4 or SLC16A5
   Evidence: PMID 12739169

344. MAR06052
   (R)-3-hydroxybutanoate [cytosol] + butyrate [extracellular] <-> (R)-3-hydroxybutanoate [extracellular] + butyrate [cytosol]
   Genes: SLC16A8 or SLC16A6 or SLC16A7 or SLC16A3 or SLC16A1 or SLC16A4 or SLC16A5
   Evidence: PMID 12739169

345. MAR06053
   (R)-3-hydroxybutanoate [cytosol] + retinoate [extracellular] <-> (R)-3-hydroxybutanoate [extracellular] + retinoate [cytosol]
   Genes: SLC16A8 or SLC16A6 or SLC16A7 or SLC16A3 or SLC16A1 or SLC16A4 or SLC16A5
   Evidence: PMID 12739169

346. MAR06005
   acetoacetate [cytosol] + retinoate [extracellular] <-> acetoacetate [extracellular] + retinoate [cytosol]
   Genes: SLC16A8 or SLC16A6 or SLC16A7 or SLC16A3 or SLC16A1 or SLC16A4 or SLC16A5
   Evidence: PMID 12739169

347. MAR04976
   acetoacetate [extracellular] + H+ [extracellular] -> acetoacetate [cytosol] + H+ [cytosol]
   Genes: SLC16A8 or SLC16A6 or SLC16A7 or SLC16A3 or SLC16A1 or SLC16A4 or SLC16A5
   Evidence: PMID 12107270, 12739169, 12829793, 17173541, 17245649, 18305372, 18375207, 8476015, 8557697, 9786900

348. MAR06000
   acetoacetate [cytosol] + pyruvate [extracellular] <-> acetoacetate [extracellular] + pyruvate [cytosol]
   Genes: SLC16A8 or SLC16A6 or SLC16A7 or SLC16A3 or SLC16A1 or SLC16A4 or SLC16A5
   Evidence: PMID 12739169

349. MAR06002
   acetoacetate [cytosol] + formate [extracellular] <-> acetoacetate [extracellular] + formate [cytosol]
   Genes: SLC16A8 or SLC16A6 or SLC16A7 or SLC16A3 or SLC16A1 or SLC16A4 or SLC16A5
   Evidence: PMID 12739169

350. MAR06003
   acetoacetate [cytosol] + propanoate [extracellular] <-> acetoacetate [extracellular] + propanoate [cytosol]
   Genes: SLC16A8 or SLC16A6 or SLC16A7 or SLC16A3 or SLC16A1 or SLC16A4 or SLC16A5
   Evidence: PMID 12739169

351. MAR06004
   acetoacetate [extracellular] + L-lactate [cytosol] <-> acetoacetate [cytosol] + L-lactate [extracellular]
   Genes: SLC16A8 or SLC16A6 or SLC16A7 or SLC16A3 or SLC16A1 or SLC16A4 or SLC16A5
   Evidence: PMID 12739169

352. MAR06025
   acetoacetate [extracellular] + AKG [cytosol] <-> acetoacetate [cytosol] + AKG [extracellular]
   Genes: SLC16A8 or SLC16A6 or SLC16A7 or SLC16A3 or SLC16A1 or SLC16A4 or SLC16A5
   Evidence: PMID 12739169

353. MAR06046
   acetoacetate [cytosol] + butyrate [extracellular] <-> acetoacetate [extracellular] + butyrate [cytosol]
   Genes: SLC16A8 or SLC16A6 or SLC16A7 or SLC16A3 or SLC16A1 or SLC16A4 or SLC16A5
   Evidence: PMID 12739169

354. MAR00155
   butyrate [extracellular] <-> butyrate [cytosol]
   Genes: SLC27A6 or FABP3 or SLC27A1 or CD36 or SLC27A3 or FABP2 or FABP1 or FABP7 or FABP5 or SLC27A4 or FABP6 or FABP4 or FABP12 or FABP9

355. MAR06019
   butyrate [cytosol] + pyruvate [extracellular] <-> butyrate [extracellular] + pyruvate [cytosol]
   Genes: SLC16A8 or SLC16A6 or SLC16A7 or SLC16A3 or SLC16A1 or SLC16A4 or SLC16A5
   Evidence: PMID 12739169

356. MAR06027
   AKG [cytosol] + butyrate [extracellular] <-> AKG [extracellular] + butyrate [cytosol]
   Genes: SLC16A8 or SLC16A6 or SLC16A7 or SLC16A3 or SLC16A1 or SLC16A4 or SLC16A5
   Evidence: PMID 12739169

357. MAR06023
   AKG [cytosol] + formate [extracellular] <-> AKG [extracellular] + formate [cytosol]
   Genes: SLC16A8 or SLC16A6 or SLC16A7 or SLC16A3 or SLC16A1 or SLC16A4 or SLC16A5
   Evidence: PMID 12739169

358. MAR06024
   AKG [cytosol] + propanoate [extracellular] <-> AKG [extracellular] + propanoate [cytosol]
   Genes: SLC16A8 or SLC16A6 or SLC16A7 or SLC16A3 or SLC16A1 or SLC16A4 or SLC16A5
   Evidence: PMID 12739169

359. MAR06026
   AKG [cytosol] + L-lactate [extracellular] <-> AKG [extracellular] + L-lactate [cytosol]
   Genes: SLC16A8 or SLC16A6 or SLC16A7 or SLC16A3 or SLC16A1 or SLC16A4 or SLC16A5
   Evidence: PMID 12739169

360. MAR06028
   AKG [cytosol] + retinoate [extracellular] <-> AKG [extracellular] + retinoate [cytosol]
   Genes: SLC16A8 or SLC16A6 or SLC16A7 or SLC16A3 or SLC16A1 or SLC16A4 or SLC16A5
   Evidence: PMID 12739169

361. Transport of Kynurenic Acid (MAR09576)
   AKG [cytosol] + 4-hydroxy-2-quinolinecarboxylic acid [extracellular] <-> 4-hydroxy-2-quinolinecarboxylic acid [cytosol] + AKG [extracellular]
   Genes: SLC22A8 or SLC22A6

362. Transport of Kynurenic Acid (MAR09589)
   4-hydroxy-2-quinolinecarboxylic acid [extracellular] <-> 4-hydroxy-2-quinolinecarboxylic acid [cytosol]

363. Transport of 2-Oxoadipate by Alpha-Ketoglutarate Antiport (MAR09967), EC 3.1.1.4
   2-oxoadipate [cytosol] + AKG [extracellular] <-> AKG [cytosol] + 2-oxoadipate [extracellular]

364. MAR09623
   AKG [cytosol] + dehydroepiandrosterone sulfate [extracellular] -> AKG [extracellular] + dehydroepiandrosterone sulfate [cytosol]
   Genes: SLC22A7 or SLC22A11

365. Transport of Homovanillate by Oat3 (MAR11223)
   AKG [extracellular] + homovanillate [cytosol] <-> AKG [cytosol] + homovanillate [extracellular]
   Genes: SLC22A8
   Evidence: PMID 11967025, 12679720, 21865262

366. MAR09624
   AKG [cytosol] + estrone 3-sulfate [extracellular] -> AKG [extracellular] + estrone 3-sulfate [cytosol]
   Genes: SLC22A7 or SLC22A11

367. Transport of 3-Hydroxy-Glutarate, Extracellular, Antiport (MAR11518)
   AKG [extracellular] + 3-Hydroxy-Glutarate [cytosol] <-> AKG [cytosol] + 3-Hydroxy-Glutarate [extracellular]
   Genes: SLC22A8

368. MAR08022
   AKG [cytosol] + L-2-aminoadipate [mitochondria] <-> AKG [mitochondria] + L-2-aminoadipate [cytosol]
   Genes: SLC25A21

369. MAR04237
   2-oxoadipate [cytosol] + AKG [mitochondria] <-> 2-oxoadipate [mitochondria] + AKG [cytosol]
   Genes: SLC25A21
   Evidence: PMID 14598172

370. MAR04851
   AKG [cytosol] + succinate [mitochondria] <-> AKG [mitochondria] + succinate [cytosol]
   Genes: SLC25A10
   Evidence: PMID 14598172, 17173541, 18406340, 10585886, 4424886, 4441366, 5099217, 8329439

371. MAR04852
   AKG [cytosol] + malate [mitochondria] <-> AKG [mitochondria] + malate [cytosol]
   Genes: SLC25A11
   Evidence: PMID 14598172, 17173541, 18406340, 10585886, 4424886, 4441366, 5099217, 8329439

372. MAR06286
   AKG [mitochondria] + citrate [cytosol] + H+ [cytosol] -> AKG [cytosol] + citrate [mitochondria] + H+ [mitochondria]
   Genes: SLC25A1
   Evidence: PMID 14598172

373. MAR06330
   AKG [cytosol] + Pi [mitochondria] -> AKG [mitochondria] + Pi [cytosol]
   Genes: SLC25A10
   Evidence: PMID 14598172, 10585886, 4424886, 4441366, 5099217, 8329439

374. MAR06289
   AKG [mitochondria] + H+ [cytosol] + isocitrate [cytosol] -> AKG [cytosol] + H+ [mitochondria] + isocitrate [mitochondria]
   Genes: SLC25A1
   Evidence: PMID 14598172

375. MAR00713
   AKG [cytosol] + isocitrate [peroxisome] -> AKG [peroxisome] + isocitrate [cytosol]
   Genes: HIF1A
   Evidence: PMID 16919238, 14598172, 18406340, 8132483, 16919238, 17173541

376. MAR07797
   AKG [cytosol] <-> AKG [peroxisome]

377. MAR04972
   citrate [cytosol] + isocitrate [mitochondria] <-> citrate [mitochondria] + isocitrate [cytosol]
   Genes: SLC25A1
   Evidence: PMID 14598172

378. MAR04964
   citrate [mitochondria] + H+ [mitochondria] + malate [cytosol] -> citrate [cytosol] + H+ [cytosol] + malate [mitochondria]
   Genes: SLC25A1
   Evidence: PMID 14598172, 18406340, 8132483, 16919238, 17173541

379. MAR04971
   citrate [mitochondria] + PEP [cytosol] <-> citrate [cytosol] + PEP [mitochondria]
   Genes: SLC25A1
   Evidence: PMID 14598172

380. MAR06276
   cis-aconitate [cytosol] + citrate [mitochondria] <-> cis-aconitate [mitochondria] + citrate [cytosol]
   Genes: SLC25A1
   Evidence: PMID 14598172

381. MAR06277
   cis-aconitate [cytosol] + isocitrate [mitochondria] <-> cis-aconitate [mitochondria] + isocitrate [cytosol]
   Genes: SLC25A1
   Evidence: PMID 14598172

382. MAR06298
   cis-aconitate [mitochondria] + PEP [cytosol] <-> cis-aconitate [cytosol] + PEP [mitochondria]
   Genes: SLC25A1
   Evidence: PMID 14598172

383. MAR06293
   AKG [mitochondria] + cis-aconitate [cytosol] + H+ [cytosol] -> AKG [cytosol] + cis-aconitate [mitochondria] + H+ [mitochondria]
   Genes: SLC25A1
   Evidence: PMID 14598172

384. Mitochondrial Carrier (Mc) Tcdb:2.A.29.7.2 (MAR02303)
   AKG [cytosol] + isocitrate [mitochondria] <-> AKG [mitochondria] + isocitrate [cytosol]
   Genes: SLC25A1
   Evidence: PMID 14598172, 16919238, 17173541, 18406340, 8132483

385. Mitochondrial Carrier (Mc) Tcdb:2.A.29.7.2 (MAR02405)
   AKG [cytosol] + citrate [mitochondria] <-> AKG [mitochondria] + citrate [cytosol]
   Genes: SLC25A1
   Evidence: PMID 14598172, 16919238, 17173541, 18406340, 8132483

386. Mitochondrial Carrier (Mc) Tcdb:2.A.29.7.2 (MAR02416)
   AKG [cytosol] + cis-aconitate [mitochondria] <-> AKG [mitochondria] + cis-aconitate [cytosol]
   Genes: SLC25A1
   Evidence: PMID 14598172, 16919238, 17173541, 18406340, 8132483

387. MAR06294
   cis-aconitate [cytosol] + H+ [cytosol] + succinate [mitochondria] -> cis-aconitate [mitochondria] + H+ [mitochondria] + succinate [cytosol]
   Genes: SLC25A1
   Evidence: PMID 14598172

388. Mitochondrial Carrier (Mc) Tcdb:2.A.29.7.2 (MAR02418)
   cis-aconitate [mitochondria] + succinate [cytosol] <-> cis-aconitate [cytosol] + succinate [mitochondria]
   Genes: SLC25A1
   Evidence: PMID 14598172, 16919238, 17173541, 18406340, 8132483

389. MAR06295
   cis-aconitate [cytosol] + H+ [cytosol] + malate [mitochondria] -> cis-aconitate [mitochondria] + H+ [mitochondria] + malate [cytosol]
   Genes: SLC25A1
   Evidence: PMID 14598172

390. Mitochondrial Carrier (Mc) Tcdb:2.A.29.7.2 (MAR02420)
   cis-aconitate [mitochondria] + malate [cytosol] <-> cis-aconitate [cytosol] + malate [mitochondria]
   Genes: SLC25A1
   Evidence: PMID 14598172, 16919238, 17173541, 18406340, 8132483

391. MAR06296
   cis-aconitate [cytosol] + H+ [cytosol] + oxalate [mitochondria] -> cis-aconitate [mitochondria] + H+ [mitochondria] + oxalate [cytosol]
   Genes: SLC25A1
   Evidence: PMID 14598172

392. Mitochondrial Carrier (Mc) Tcdb:2.A.29.7.2 (MAR02422)
   cis-aconitate [mitochondria] + oxalate [cytosol] <-> cis-aconitate [cytosol] + oxalate [mitochondria]
   Genes: SLC25A1
   Evidence: PMID 14598172, 16919238, 17173541, 18406340, 8132483

393. Transport of Cis-Aconitate, Extracellular (MAR09928)
   cis-aconitate [cytosol] + 3 Na+ [cytosol] <-> 3 Na+ [extracellular] + cis-aconitate [extracellular]

394. MAR06288
   citrate [cytosol] + H+ [cytosol] + oxalate [mitochondria] -> citrate [mitochondria] + H+ [mitochondria] + oxalate [cytosol]
   Genes: SLC25A1
   Evidence: PMID 14598172

395. MAR04957
   citrate [mitochondria] -> citrate [cytosol]

396. MAR06287
   citrate [cytosol] + H+ [cytosol] + succinate [mitochondria] -> citrate [mitochondria] + H+ [mitochondria] + succinate [cytosol]
   Genes: SLC25A1
   Evidence: PMID 14598172

397. Citrate Transport, Mitochondrial (MAR00125), EC 4.2.1.56
   citrate [cytosol] + malate [mitochondria] <-> citrate [mitochondria] + malate [cytosol]
   Genes: SLC25A1
   Evidence: PMID 14598172

398. Mitochondrial Carrier (Mc) Tcdb:2.A.29.7.2 (MAR02220)
   citrate [cytosol] + succinate [mitochondria] <-> citrate [mitochondria] + succinate [cytosol]
   Genes: SLC25A1
   Evidence: PMID 14598172, 16919238, 17173541, 18406340, 8132483

399. Mitochondrial Carrier (Mc) Tcdb:2.A.29.7.2 (MAR02406)
   citrate [mitochondria] + oxalate [cytosol] <-> citrate [cytosol] + oxalate [mitochondria]
   Genes: SLC25A1
   Evidence: PMID 14598172, 16919238, 17173541, 18406340, 8132483

400. MAR06292
   H+ [cytosol] + isocitrate [cytosol] + oxalate [mitochondria] -> H+ [mitochondria] + isocitrate [mitochondria] + oxalate [cytosol]
   Genes: SLC25A1
   Evidence: PMID 14598172

401. MAR06297
   isocitrate [mitochondria] + PEP [cytosol] <-> isocitrate [cytosol] + PEP [mitochondria]
   Genes: SLC25A1
   Evidence: PMID 14598172

402. MAR06290
   H+ [cytosol] + isocitrate [cytosol] + succinate [mitochondria] -> H+ [mitochondria] + isocitrate [mitochondria] + succinate [cytosol]
   Genes: SLC25A1
   Evidence: PMID 14598172

403. Mitochondrial Carrier (Mc) Tcdb:2.A.29.7.2 (MAR02216)
   isocitrate [mitochondria] + malate [cytosol] <-> isocitrate [cytosol] + malate [mitochondria]
   Genes: SLC25A1
   Evidence: PMID 14598172, 16919238, 17173541, 18406340, 8132483

404. MAR06291
   H+ [cytosol] + isocitrate [cytosol] + malate [mitochondria] -> H+ [mitochondria] + isocitrate [mitochondria] + malate [cytosol]
   Genes: SLC25A1
   Evidence: PMID 14598172

405. Mitochondrial Carrier (Mc) Tcdb:2.A.29.7.2 (MAR02413)
   isocitrate [mitochondria] + succinate [cytosol] <-> isocitrate [cytosol] + succinate [mitochondria]
   Genes: SLC25A1
   Evidence: PMID 14598172, 16919238, 17173541, 18406340, 8132483

406. MAR06986
   isocitrate [cytosol] <-> isocitrate [peroxisome]

407. Mitochondrial Carrier (Mc) Tcdb:2.A.29.7.2 (MAR02414)
   isocitrate [mitochondria] + oxalate [cytosol] <-> isocitrate [cytosol] + oxalate [mitochondria]
   Genes: SLC25A1
   Evidence: PMID 14598172, 16919238, 17173541, 18406340, 8132483

408. Transport of Isocitrate (MAR09831)
   isocitrate [extracellular] <-> isocitrate [cytosol]

409. MAR04854
   fumarate [cytosol] + succinate [mitochondria] <-> fumarate [mitochondria] + succinate [cytosol]
   Genes: SLC25A10
   Evidence: PMID 14598172, 17173541, 18406340, 10585886, 4424886, 4441366, 5099217, 8329439

410. MAR04855
   fumarate [cytosol] + malate [mitochondria] <-> fumarate [mitochondria] + malate [cytosol]
   Genes: SLC25A11
   Evidence: PMID 14598172, 17173541, 18406340, 10585886, 4424886, 4441366, 5099217, 8329439

411. MAR06521
   fumarate [cytosol] + thiosulfate [mitochondria] <-> fumarate [mitochondria] + thiosulfate [cytosol]
   Genes: SLC25A10

412. MAR08741
   fumarate [cytosol] + sulfite [mitochondria] <-> fumarate [mitochondria] + sulfite [cytosol]
   Genes: SLC25A10

413. MAR08742
   fumarate [cytosol] + sulfate [mitochondria] <-> fumarate [mitochondria] + sulfate [cytosol]
   Genes: SLC25A10

414. MAR01913
   2 ATP [cytosol] + 2 H2O [cytosol] + sulfate [cytosol] -> 2 ADP [cytosol] + 2 H+ [cytosol] + 2 Pi [cytosol] + sulfate [extracellular]
   Evidence: PMID 15297262

415. MAR01914
   HCO3- [cytosol] + sulfate [extracellular] -> HCO3- [extracellular] + sulfate [cytosol]
   Genes: SLC26A3 or SLC26A8 or SLC26A1 or SLC26A7 or SLC26A2 or SLC26A9 or SLC26A11
   Evidence: PMID 12759755

416. Transport of Deoxycholate, Antiport with Bicarbonate (MAR10015)
   3alpha,12alpha-dihydroxy-5beta-cholanate [cytosol] + HCO3- [extracellular] <-> HCO3- [cytosol] + 3alpha,12alpha-dihydroxy-5beta-cholanate [extracellular]
   Evidence: PMID 9334206

417. MAR04946
   2 HCO3- [cytosol] + sulfate [extracellular] -> 2 HCO3- [extracellular] + sulfate [cytosol]
   Genes: SLC26A3 or SLC26A8 or SLC26A1 or SLC26A7 or SLC26A2 or SLC26A9 or SLC26A11
   Evidence: PMID 12759755

418. Transport of Taurodeoxycholate, Antiport with Bicarbonate (MAR10021)
   HCO3- [extracellular] + taurodeoxycholate [cytosol] <-> HCO3- [cytosol] + taurodeoxycholate [extracellular]
   Evidence: PMID 9334206

419. MAR05432
   HCO3- [cytosol] + Na+ [cytosol] -> HCO3- [extracellular] + Na+ [extracellular]
   Genes: SLC4A7

420. Transport of 5Beta-Cholestane-3Alpha, 7Alpha, 12Alpha, 24S, 25-Pentol, Atiport with Bicarbonate (MAR10156)
   HCO3- [extracellular] + 5beta-cholestane-3alpha,7alpha,12alpha,24s,25-pentol [cytosol] <-> HCO3- [cytosol] + 5beta-cholestane-3alpha,7alpha,12alpha,24s,25-pentol [extracellular]
   Evidence: PMID 9334206

421. MAR05448
   HCO3- [cytosol] + 2 Na+ [cytosol] -> HCO3- [extracellular] + 2 Na+ [extracellular]
   Genes: SLC4A4 or SLC4A5
   Evidence: PMID 14722772

422. Malonate Transport, Antiport with Bicarbonate (MAR10362)
   HCO3- [extracellular] + malonate [cytosol] <-> HCO3- [cytosol] + malonate [extracellular]
   Evidence: PMID 3627105

423. MAR06096
   HCO3- [cytosol] + thyroxine [extracellular] -> HCO3- [extracellular] + thyroxine [cytosol]
   Genes: SLCO1A2 or SLCO4A1 or SLCO1B1 or SLCO1C1

424. 12-Dehydrocholic acid transport via bicarbonate countertransport (MAR12143)
   HCO3- [cytosol] + 12-Dehydrocholic acid; 12-Oxodeoxycholic acid; 12oxo-3alpha,7alpha-Dihydroxy-5beta-cholan-24-oic acid [extracellular] <-> HCO3- [extracellular] + 12-Dehydrocholic acid; 12-Oxodeoxycholic acid; 12oxo-3alpha,7alpha-Dihydroxy-5beta-cholan-24-oic acid [cytosol]
   Genes: SLCO1B3 or SLCO1B1 or SLC51A or SLC51B
   Evidence: PMID 25210150, 26579438

425. 12-Dehydrocholic acid ABC bile acid transporter (MAR12142)
   ATP [cytosol] + H2O [cytosol] + 12-Dehydrocholic acid; 12-Oxodeoxycholic acid; 12oxo-3alpha,7alpha-Dihydroxy-5beta-cholan-24-oic acid [cytosol] -> ADP [cytosol] + H+ [cytosol] + Pi [cytosol] + 12-Dehydrocholic acid; 12-Oxodeoxycholic acid; 12oxo-3alpha,7alpha-Dihydroxy-5beta-cholan-24-oic acid [extracellular]
   Genes: ABCC2 or ABCB11 or ABCC3 or ABCC4
   Evidence: PMID 25210150, 26579438, 23506869

426. 12-Dehydrocholic acid transport via sodium cotransport (MAR12144)
   2 Na+ [extracellular] + 12-Dehydrocholic acid; 12-Oxodeoxycholic acid; 12oxo-3alpha,7alpha-Dihydroxy-5beta-cholan-24-oic acid [extracellular] -> 2 Na+ [cytosol] + 12-Dehydrocholic acid; 12-Oxodeoxycholic acid; 12oxo-3alpha,7alpha-Dihydroxy-5beta-cholan-24-oic acid [cytosol]
   Genes: SLC10A1 or SLC10A2
   Evidence: PMID 25210150, 26579438

427. 3-Dehydrochenodeoxycholic acid transport via bicarbonate countertransport (MAR12148)
   HCO3- [cytosol] + 3-Dehydrochenodeoxychollyc acid; 7oxo-3alpha-hydroxy-5beta-cholan-24-oic acid [extracellular] <-> HCO3- [extracellular] + 3-Dehydrochenodeoxychollyc acid; 7oxo-3alpha-hydroxy-5beta-cholan-24-oic acid [cytosol]
   Genes: SLCO1B3 or SLCO1B1 or SLC51A or SLC51B
   Evidence: PMID 25210150, 26579438

428. 3-Dehydrocholic acid  transport via bicarbonate countertransport (MAR12151)
   HCO3- [cytosol] + 3-Dehydrocholic acid; 3oxo-7alpha,12alpha-Dihydroxy-5beta-cholan-24-oic acid [extracellular] <-> HCO3- [extracellular] + 3-Dehydrocholic acid; 3oxo-7alpha,12alpha-Dihydroxy-5beta-cholan-24-oic acid [cytosol]
   Genes: SLCO1B3 or SLCO1B1 or SLC51A or SLC51B
   Evidence: PMID 25210150, 26579438

429. 3-dehydro-deoxycholic acid transport via bicarbonate countertransport (MAR12155)
   HCO3- [cytosol] + 3-dehydro-Deoxycholate [extracellular] <-> HCO3- [extracellular] + 3-dehydro-Deoxycholate [cytosol]
   Genes: SLCO1B3 or SLCO1B1 or SLC51A or SLC51B
   Evidence: PMID 25210150, 26579438

430. 3-dehydro-lithocholic acid transport via bicarbonate countertransport (MAR12159)
   HCO3- [cytosol] + 3-dehydro-Lithocholate [extracellular] <-> HCO3- [extracellular] + 3-dehydro-Lithocholate [cytosol]
   Genes: SLCO1B3 or SLCO1B1 or SLC51A or SLC51B
   Evidence: PMID 25210150, 26579438

431. 7-Dehydrochenodeoxycholic acid transport via bicarbonate countertransport (MAR12162)
   HCO3- [cytosol] + 7-Dehydrochenodeoxycholic acid; 7oxo-3alpha-hydroxy-5beta-cholan-24-oic acid [extracellular] <-> HCO3- [extracellular] + 7-Dehydrochenodeoxycholic acid; 7oxo-3alpha-hydroxy-5beta-cholan-24-oic acid [cytosol]
   Genes: SLCO1B3 or SLCO1B1 or SLC51A or SLC51B
   Evidence: PMID 25210150, 26579438

432. 7-Dehydrocholic acid transport via bicarbonate countertransport (MAR12165)
   HCO3- [cytosol] + 7-Dehydrocholic acid; 7-Oxodeoxycholic acid; 7oxo-3alpha,12alpha-Dihydroxy-5beta-cholan-24-oic acid [extracellular] <-> HCO3- [extracellular] + 7-Dehydrocholic acid; 7-Oxodeoxycholic acid; 7oxo-3alpha,12alpha-Dihydroxy-5beta-cholan-24-oic acid [cytosol]
   Genes: SLCO1B3 or SLCO1B1 or SLC51A or SLC51B
   Evidence: PMID 25210150, 26579438

433. Cholic acid 3-sulfate transport via bicarbonate countertransport (MAR12172)
   HCO3- [cytosol] + Cholic acid 3-sulfate [extracellular] <-> HCO3- [extracellular] + Cholic acid 3-sulfate [cytosol]
   Genes: SLCO1B3 or SLCO1B1
   Evidence: PMID 19131563

434. Chenodeoxycholic acid 3-sulfate transport via bicarbonate countertransport (MAR12182)
   HCO3- [cytosol] + sulfochenodeoxycholate [extracellular] <-> HCO3- [extracellular] + sulfochenodeoxycholate [cytosol]
   Genes: SLCO1B3 or SLCO1B1
   Evidence: PMID 19131563

435. Coprostanol transport via bicarbonate countertransport (MAR12185)
   HCO3- [cytosol] + Coprostanol [extracellular] <-> HCO3- [extracellular] + Coprostanol [cytosol]
   Genes: SLCO1B3 or SLCO1B1 or SLC51A or SLC51B
   Evidence: PMID 25210150, 26579438

436. Deoxycholic acid 3-sulfate transport via bicarbonate countertransport (MAR12196)
   HCO3- [cytosol] + Deoxycholic acid 3-sulfate [extracellular] <-> HCO3- [extracellular] + Deoxycholic acid 3-sulfate [cytosol]
   Genes: SLCO1B3 or SLCO1B1
   Evidence: PMID 19131563

437. Glycocholic acid 3-sulfate transport via bicarbonate countertransport (MAR12235)
   HCO3- [cytosol] + Glycocholic acid 3-sulfate [extracellular] <-> HCO3- [extracellular] + Glycocholic acid 3-sulfate [cytosol]
   Genes: SLCO1B3 or SLCO1B1
   Evidence: PMID 19131563

438. Glycochenodeoxycholic acid 3-sulfate via bicarbonate countertransport (MAR12238)
   HCO3- [cytosol] + Glycochenodeoxycholic acid 3-sulfate [extracellular] <-> HCO3- [extracellular] + Glycochenodeoxycholic acid 3-sulfate [cytosol]
   Genes: SLCO1B3 or SLCO1B1
   Evidence: PMID 19131563

439. Glycodeoxycholic acid 3-sulfate via bicarbonate countertransport (MAR12241)
   HCO3- [cytosol] + Glycodeoxycholic acid 3-sulfate [extracellular] <-> HCO3- [extracellular] + Glycodeoxycholic acid 3-sulfate [cytosol]
   Genes: SLCO1B3 or SLCO1B1
   Evidence: PMID 19131563

440. Glycoursodeoxycholic acid 3-sulfate via bicarbonate countertransport (MAR12244)
   HCO3- [cytosol] + Glycoursodeoxycholic acid 3-sulfate [extracellular] <-> HCO3- [extracellular] + Glycoursodeoxycholic acid 3-sulfate [cytosol]
   Genes: SLCO1B3 or SLCO1B1
   Evidence: PMID 19131563

441. hyocholic acid transport via bicarbonate countertransport (MAR12263)
   HCO3- [cytosol] + Hyocholic acid; gamma-Muricholate [extracellular] <-> HCO3- [extracellular] + Hyocholic acid; gamma-Muricholate [cytosol]
   Genes: SLCO1B3 or SLCO1B1 or SLC51A or SLC51B
   Evidence: PMID 25210150, 26579438

442. Isochenodeoxycholic acid transport via bicarbonate countertransport (MAR12267)
   HCO3- [cytosol] + Isochenodeoxycholic acid; 3beta,7alpha-Dihydroxy-5beta-cholanic acid [extracellular] <-> HCO3- [extracellular] + Isochenodeoxycholic acid; 3beta,7alpha-Dihydroxy-5beta-cholanic acid [cytosol]
   Genes: SLCO1B3 or SLCO1B1 or SLC51A or SLC51B
   Evidence: PMID 25210150, 26579438

443. Isocholic acid transport via bicarbonate countertransport (MAR12270)
   HCO3- [cytosol] + Isochenodeoxycholic acid; 3beta,7alpha,12alpha-Trihydroxy-5beta-cholanic acid [extracellular] <-> HCO3- [extracellular] + Isochenodeoxycholic acid; 3beta,7alpha,12alpha-Trihydroxy-5beta-cholanic acid [cytosol]
   Genes: SLCO1B3 or SLCO1B1 or SLC51A or SLC51B
   Evidence: PMID 25210150, 26579438

444. Lithocholic acid 3-sulfate transport via bicarbonate countertransport (MAR12281)
   HCO3- [cytosol] + Lithocholic acid 3-sulfate [extracellular] <-> HCO3- [extracellular] + Lithocholic acid 3-sulfate [cytosol]
   Genes: SLCO1B3 or SLCO1B1
   Evidence: PMID 19131563

445. Taurocholic acid 3-sulfate transport via bicarbonate countertransport (MAR12285)
   HCO3- [cytosol] + Taurocholic acid 3-sulfate [extracellular] <-> HCO3- [extracellular] + Taurocholic acid 3-sulfate [cytosol]
   Genes: SLCO1B3 or SLCO1B1
   Evidence: PMID 19131563

446. Taurochenodeoxycholic acid 3-sulfate transport via bicarbonate countertransport (MAR12288)
   HCO3- [cytosol] + Taurochenodeoxycholic acid 3-sulfate [extracellular] <-> HCO3- [extracellular] + Taurochenodeoxycholic acid 3-sulfate [cytosol]
   Genes: SLCO1B3 or SLCO1B1
   Evidence: PMID 19131563

447. Taurodeoxycholic acid 3-sulfate transport via bicarbonate countertransport (MAR12292)
   HCO3- [cytosol] + Taurodeoxycholic acid 3-sulfate [extracellular] <-> HCO3- [extracellular] + Taurodeoxycholic acid 3-sulfate [cytosol]
   Genes: SLCO1B3 or SLCO1B1
   Evidence: PMID 19131563

448. taurohyocholic acid transport via bicarbonate countertransport (MAR12295)
   HCO3- [cytosol] + Taurohyocholic acid; N-(3alpha,6alpha,7alpha-Trihydroxy-5beta-cholan-24-oyl)taurine [extracellular] <-> HCO3- [extracellular] + Taurohyocholic acid; N-(3alpha,6alpha,7alpha-Trihydroxy-5beta-cholan-24-oyl)taurine [cytosol]
   Genes: SLCO1B3 or SLCO1B1 or SLC51A or SLC51B
   Evidence: PMID 25210150, 26579438

449. Tauroursodeoxycholic acid 3-sulfate transport via bicarbonate countertransport (MAR12298)
   HCO3- [cytosol] + Tauroursodeoxycholic acid 3-sulfate [extracellular] <-> HCO3- [extracellular] + Tauroursodeoxycholic acid 3-sulfate [cytosol]
   Genes: SLCO1B3 or SLCO1B1
   Evidence: PMID 19131563

450. Ursocholic acid transport via bicarbonate countertransport (MAR12301)
   HCO3- [cytosol] + Ursocholic acid; 3alpha,7beta,12alpha-Trihydroxy-5beta-cholan-24-oic acid; 3alpha,7beta,12alpha-Trihydroxy-5beta-cholanic acid; 7beta-Hydroxyisocholic acid; 7-Epicholic acid [extracellular] <-> HCO3- [extracellular] + Ursocholic acid; 3alpha,7beta,12alpha-Trihydroxy-5beta-cholan-24-oic acid; 3alpha,7beta,12alpha-Trihydroxy-5beta-cholanic acid; 7beta-Hydroxyisocholic acid; 7-Epicholic acid [cytosol]
   Genes: SLCO1B3 or SLCO1B1 or SLC51A or SLC51B
   Evidence: PMID 25210150, 26579438

451. Ursodeoxycholic acid 3-sulfate transport via bicarbonate countertransport (MAR12304)
   HCO3- [cytosol] + Ursodeoxycholic acid 3-sulfate [extracellular] <-> HCO3- [extracellular] + Ursodeoxycholic acid 3-sulfate [cytosol]
   Genes: SLCO1B3 or SLCO1B1
   Evidence: PMID 19131563

452. Ursodeoxycholic acid transport via bicarbonate countertransport (MAR12306)
   HCO3- [cytosol] + ursodeoxycholate [extracellular] <-> HCO3- [extracellular] + ursodeoxycholate [cytosol]
   Genes: SLCO1B3 or SLCO1B1 or SLC51A or SLC51B
   Evidence: PMID 25210150, 26579438

453. Transport of Bile Acid, Ursodeoxycholate, Active Transport (MAR10453)
   ATP [cytosol] + H2O [cytosol] + ursodeoxycholate [cytosol] -> ADP [cytosol] + H+ [cytosol] + Pi [cytosol] + ursodeoxycholate [extracellular]
   Genes: ABCC2 or ABCB11 or ABCC3 or ABCC4
   Evidence: PMID 19498215

454. Ursodeoxycholic acid transport via sodium cotransport (MAR12307)
   2 Na+ [extracellular] + ursodeoxycholate [extracellular] -> 2 Na+ [cytosol] + ursodeoxycholate [cytosol]
   Genes: SLC10A1 or SLC10A2
   Evidence: PMID 25210150, 26579438

455. Ursodeoxycholic acid 3-sulfate ABC bile acid transporter (MAR12303)
   ATP [cytosol] + H2O [cytosol] + Ursodeoxycholic acid 3-sulfate [cytosol] -> ADP [cytosol] + H+ [cytosol] + Pi [cytosol] + Ursodeoxycholic acid 3-sulfate [extracellular]
   Genes: ABCC2 or ABCC3 or ABCG2 or ABCC4
   Evidence: PMID 19131563, 25210150

456. Ursocholic acid ABC bile acid transporter (MAR12300)
   ATP [cytosol] + H2O [cytosol] + Ursocholic acid; 3alpha,7beta,12alpha-Trihydroxy-5beta-cholan-24-oic acid; 3alpha,7beta,12alpha-Trihydroxy-5beta-cholanic acid; 7beta-Hydroxyisocholic acid; 7-Epicholic acid [cytosol] -> ADP [cytosol] + H+ [cytosol] + Pi [cytosol] + Ursocholic acid; 3alpha,7beta,12alpha-Trihydroxy-5beta-cholan-24-oic acid; 3alpha,7beta,12alpha-Trihydroxy-5beta-cholanic acid; 7beta-Hydroxyisocholic acid; 7-Epicholic acid [extracellular]
   Genes: ABCC2 or ABCB11 or ABCC3 or ABCC4
   Evidence: PMID 25210150, 26579438, 23506869

457. Ursocholic acid transport via sodium cotransport (MAR12302)
   2 Na+ [extracellular] + Ursocholic acid; 3alpha,7beta,12alpha-Trihydroxy-5beta-cholan-24-oic acid; 3alpha,7beta,12alpha-Trihydroxy-5beta-cholanic acid; 7beta-Hydroxyisocholic acid; 7-Epicholic acid [extracellular] -> 2 Na+ [cytosol] + Ursocholic acid; 3alpha,7beta,12alpha-Trihydroxy-5beta-cholan-24-oic acid; 3alpha,7beta,12alpha-Trihydroxy-5beta-cholanic acid; 7beta-Hydroxyisocholic acid; 7-Epicholic acid [cytosol]
   Genes: SLC10A1 or SLC10A2
   Evidence: PMID 25210150, 26579438

458. Tauroursodeoxycholic acid 3-sulfate ABC bile acid transporter (MAR12297)
   ATP [cytosol] + H2O [cytosol] + Tauroursodeoxycholic acid 3-sulfate [cytosol] -> ADP [cytosol] + H+ [cytosol] + Pi [cytosol] + Tauroursodeoxycholic acid 3-sulfate [extracellular]
   Genes: ABCC2 or ABCC3 or ABCG2 or ABCC4
   Evidence: PMID 19131563, 25210150

459. taurohyocholic acid ABC bile acid transporter (MAR12294)
   ATP [cytosol] + H2O [cytosol] + Taurohyocholic acid; N-(3alpha,6alpha,7alpha-Trihydroxy-5beta-cholan-24-oyl)taurine [cytosol] -> ADP [cytosol] + H+ [cytosol] + Pi [cytosol] + Taurohyocholic acid; N-(3alpha,6alpha,7alpha-Trihydroxy-5beta-cholan-24-oyl)taurine [extracellular]
   Genes: ABCC2 or ABCB11 or ABCC3
   Evidence: PMID 25210150, 26579438

460. taurohyocholic acid transport via sodium cotransport (MAR12296)
   2 Na+ [extracellular] + Taurohyocholic acid; N-(3alpha,6alpha,7alpha-Trihydroxy-5beta-cholan-24-oyl)taurine [extracellular] -> 2 Na+ [cytosol] + Taurohyocholic acid; N-(3alpha,6alpha,7alpha-Trihydroxy-5beta-cholan-24-oyl)taurine [cytosol]
   Genes: SLC10A1 or SLC10A2
   Evidence: PMID 25210150, 26579438